Cardiolipin Biosynthesis CL(16:0/22:6(4Z,7Z,10Z,13Z,16Z,19Z)/18:1(9Z)/16:1(9Z)) (SMP0282509)

Organism: Mus musculus
Category: Metabolite Pathway / Metabolic

Description
Cardiolipin (CL) is an important component of the inner mitochondrial membrane where it constitutes about 20% of the total lipid composition. It is essential for the optimal function of numerous enzymes that are involved in mitochondrial energy metabolism (Wikipedia). Cardiolipin biosynthesis occurs mainly in the mitochondria, but there also exists an alternative synthesis route for CDP-diacylglycerol that takes place in the endoplasmic reticulum. This second route may supplement this pathway. All membrane-localized enzymes are coloured dark green in the image. First, dihydroxyacetone phosphate (or glycerone phosphate) from glycolysis is used by the cytosolic enzyme glycerol-3-phosphate dehydrogenase [NAD(+)] to synthesize sn-glycerol 3-phosphate. Second, the mitochondrial outer membrane enzyme glycerol-3-phosphate acyltransferase esterifies an acyl-group to the sn-1 position of sn-glycerol 3-phosphate to form 1-acyl-sn-glycerol 3-phosphate (lysophosphatidic acid or LPA). Third, the enzyme 1-acyl-sn-glycerol-3-phosphate acyltransferase converts LPA into phosphatidic acid (PA or 1,2-diacyl-sn-glycerol 3-phosphate) by esterifying an acyl-group to the sn-2 position of the glycerol backbone. PA is then transferred to the inner mitochondrial membrane to continue cardiolipin synthesis. Fourth, magnesium-dependent phosphatidate cytidylyltransferase catalyzes the conversion of PA into CDP-diacylglycerol. Fifth, CDP-diacylglycerol--glycerol-3-phosphate 3-phosphatidyltransferase synthesizes phosphatidylglycerophosphate (PGP). Sixth, phosphatidylglycerophosphatase and protein-tyrosine phosphatase dephosphorylates PGP to form phosphatidylglycerol (PG). Last, cardiolipin synthase catalyzes the synthesis of cardiolipin by transferring a phosphatidyl group from a second CDP-diacylglycerol to PG. It requires a divalent metal cation cofactor.

References
PMID 3027100, PMID 3755721, PMID 3015943, PMID 1721057, PMID 16682971, PMID 16141072